Cardiolipin Biosynthesis CL(18:1(11Z)/18:1(11Z)/22:5(4Z,7Z,10Z,13Z,16Z)/22:5(4Z,7Z,10Z,13Z,16Z)) (SMP0028583, PW029460)

Organism: Homo sapiens
Category: Metabolic

Description
Cardiolipin (CL) is an important component of the inner mitochondrial membrane where it constitutes about 20% of the total lipid composition. It is essential for the optimal function of numerous enzymes that are involved in mitochondrial energy metabolism. (Wikipedia) Cardiolipin biosynthesis occurs mainly in the mitochondria, but there also exists an alternative synthesis route for CDP-diacylglycerol that takes place in the endoplasmic reticulum. This second route may supplement this pathway. All membrane-localized enzymes are coloured dark green in the image. First, dihydroxyacetone phosphate (or glycerone phosphate) from glycolysis is used by the cytosolic enzyme glycerol-3-phosphate dehydrogenase [NAD(+)] to synthesize sn-glycerol 3-phosphate. Second, the mitochondrial outer membrane enzyme glycerol-3-phosphate acyltransferase esterifies an acyl-group to the sn-1 position of sn-glycerol 3-phosphate to form 1-acyl-sn-glycerol 3-phosphate (lysophosphatidic acid or LPA). Third, the enzyme 1-acyl-sn-glycerol-3-phosphate acyltransferase converts LPA into phosphatidic acid (PA or 1,2-diacyl-sn-glycerol 3-phosphate) by esterifying an acyl-group to the sn-2 position of the glycerol backbone. PA is then transferred to the inner mitochondrial membrane to continue cardiolipin synthesis. Fourth, magnesium-dependent phosphatidate cytidylyltransferase catalyzes the conversion of PA into CDP-diacylglycerol. Fifth, CDP-diacylglycerol--glycerol-3-phosphate 3-phosphatidyltransferase synthesizes phosphatidylglycerophosphate (PGP). Sixth, phosphatidylglycerophosphatase and protein-tyrosine phosphatase dephosphorylates PGP to form phosphatidylglycerol (PG). Last, cardiolipin synthase catalyzes the synthesis of cardiolipin by transferring a phosphatidyl group from a second CDP-diacylglycerol to PG. It requires a divalent metal cation cofactor.

Steps
1. NADH + Dihydroxyacetone phosphate + Hydrogen Ion => NAD + Glycerol 3-phosphate; catalysed by Glycerol-3-phosphate dehydrogenase [NAD(+)], cytoplasmic (GPD1)
2. Glycerol 3-phosphate + cis-Vaccenoyl-CoA => Coenzyme A + LPA(18:1(11Z)/0:0); catalysed by Glycerol-3-phosphate acyltransferase 1, mitochondrial (GPAM)
3. LPA(18:1(11Z)/0:0) + cis-Vaccenoyl-CoA => Coenzyme A + PA(18:1(11Z)/18:1(11Z)); catalysed by 1-acyl-sn-glycerol-3-phosphate acyltransferase epsilon (AGPAT5)
4. Cytidine triphosphate + PA(18:1(11Z)/18:1(11Z)) => Pyrophosphate + CDP-DG(18:1(11Z)/18:1(11Z)); catalysed by Phosphatidate cytidylyltransferase 2 (CDS2); EC 2.7.7.41
5. CDP-DG(18:1(11Z)/18:1(11Z)) + Glycerol 3-phosphate => Cytidine monophosphate + PGP(18:1(11Z)/18:1(11Z)); catalysed by CDP-diacylglycerol--glycerol-3-phosphate 3-phosphatidyltransferase, mitochondrial (PGS1); EC 2.7.8.5
6. Water + PGP(18:1(11Z)/18:1(11Z)) => Phosphate + PG(18:1(11Z)/18:1(11Z)); catalysed by Phosphatidylglycerophosphatase and protein-tyrosine phosphatase 1 (PTPMT1)
7. CDP-DG(22:5(4Z,7Z,10Z,13Z,16Z)/22:5(4Z,7Z,10Z,13Z,16Z)) + PG(18:1(11Z)/18:1(11Z)) => Cytidine monophosphate + CL(18:1(11Z)/18:1(11Z)/22:5(4Z,7Z,10Z,13Z,16Z)/22:5(4Z,7Z,10Z,13Z,16Z)); catalysed by Cardiolipin synthase (CRLS1)

Linked pathways
Glycolysis via Dihydroxyacetone phosphate

Proteins
Phosphatidate cytidylyltransferase 2 (CDS2, O95674); Cardiolipin synthase (CRLS1, Q9UJA2); CDP-diacylglycerol--glycerol-3-phosphate 3-phosphatidyltransferase, mitochondrial (PGS1, Q32NB8); Glycerol-3-phosphate acyltransferase 1, mitochondrial (GPAM, Q9HCL2); Glycerol-3-phosphate dehydrogenase [NAD(+)], cytoplasmic (GPD1, P21695); Phosphatidylglycerophosphatase and protein-tyrosine phosphatase 1 (PTPMT1, Q8WUK0); 1-acyl-sn-glycerol-3-phosphate acyltransferase epsilon (AGPAT5, Q9NUQ2)

Metabolites
CDP-DG(18:1(11Z)/18:1(11Z)); CDP-DG(22:5(4Z,7Z,10Z,13Z,16Z)/22:5(4Z,7Z,10Z,13Z,16Z)); CL(18:1(11Z)/18:1(11Z)/22:5(4Z,7Z,10Z,13Z,16Z)/22:5(4Z,7Z,10Z,13Z,16Z)); Coenzyme A; Cytidine monophosphate; Cytidine triphosphate; Dihydroxyacetone phosphate; Glycerol 3-phosphate; Hydrogen Ion; LPA(18:1(11Z)/0:0); NAD; NADH; PA(18:1(11Z)/18:1(11Z)); PG(18:1(11Z)/18:1(11Z)); PGP(18:1(11Z)/18:1(11Z)); Phosphate; Pyrophosphate; Water; cis-Vaccenoyl-CoA

References
PMID 16678169, PMID 21173190, PMID 22409430, PMID 18238778, PMID 16460752, PMID 24549054, PMID 7772607, PMID 14702039, PMID 17974005